One subsystem of SRR9220019.asm1 (Gibbons-Lab/2021_microbiome_course_data), a genome-scale metabolic model of an organism or community that the file does not name: 53 reactions and 41 genes.
The model file names no subsystems; reactions are grouped by the subsystem or pathway that their identifiers have in BiGG, VMH, KEGG or MetaCyc, so a group may be only a fragment of its pathway.

1. 3-hydroxyacyl-[acyl-carrier-protein] dehydratase (n-C8:0), EC 2.3.1.-, 2.3.1.85, 2.3.1.86, 4.2.1.58, 4.2.1.59, 4.2.1.61
   (R)-3-Hydroxyoctanoyl-[acyl-carrier protein] -> H2O + Trans-Oct-2-enoyl-[acyl-carrier protein]  (cytosol)
   Genes: k141_19_61 or k141_84_202

2. Enoyl-[acyl-carrier-protein] reductase (NADH) (n-C8:0), EC 2.3.1.-
   H+ + NADH + Trans-Oct-2-enoyl-[acyl-carrier protein] -> NAD+ + Octanoyl-ACP (n-C8:0ACP)  (cytosol)
   Genes: k141_27_126

3. Fatty-acyl-ACP hydrolase, EC 3.1.2.21
   H2O + Octanoyl-ACP (n-C8:0ACP) -> Acyl carrier protein + H+ + Octanoate (n-C8:0)  (cytosol)
   Genes: k141_113_92

4. Acyl-[acyl-carrier-protein] synthetase  (n-C14:1), EC 6.2.1.20
   Acyl carrier protein + ATP + Tetradecenoate (n-C14:1) -> AMP + Diphosphate + Cis-tetradec-7-enoyl-[acyl-carrier protein] (n-C14:1)  (cytosol)
   Genes: k141_76_334 or (k141_54_56 and k141_76_334)

5. Fatty-acyl-ACP hydrolase, EC 3.1.2.14
   H2O + Cis-tetradec-7-enoyl-[acyl-carrier protein] (n-C14:1) -> Acyl carrier protein + H+ + Tetradecenoate (n-C14:1)  (cytosol)
   Genes: k141_113_92

6. Acyl-[acyl-carrier-protein] synthetase  (n-C16:1)
   Acyl carrier protein + ATP + Hexadecenoate (n-C16:1) -> AMP + Cis-hexadec-9-enoyl-[acyl-carrier protein] (n-C16:1) + Diphosphate  (cytosol)
   Genes: k141_76_334 or (k141_54_56 and k141_76_334)

7. Fatty-acyl-ACP hydrolase, EC 3.1.2.14
   H2O + Cis-hexadec-9-enoyl-[acyl-carrier protein] (n-C16:1) -> Acyl carrier protein + H+ + Hexadecenoate (n-C16:1)  (cytosol)
   Genes: k141_113_92

8. Acyl-[acyl-carrier-protein] synthetase  (n-C12:0), EC 6.2.1.
   Acyl carrier protein + ATP + Dodecanoate (n-C12:0) -> AMP + Dodecanoyl-ACP (n-C12:0ACP) + Diphosphate  (cytosol)
   Genes: k141_76_334 or (k141_54_56 and k141_76_334)

9. Fatty-acyl-ACP hydrolase, EC 3.1.2.21
   Dodecanoyl-ACP (n-C12:0ACP) + H2O -> Acyl carrier protein + Dodecanoate (n-C12:0) + H+  (cytosol)
   Genes: k141_113_92

10. Acyl-[acyl-carrier-protein] synthetase  (n-C8:0), EC 6.2.1.
   Acyl carrier protein + ATP + Octanoate (n-C8:0) -> AMP + Octanoyl-ACP (n-C8:0ACP) + Diphosphate  (cytosol)
   Genes: k141_76_334 or (k141_54_56 and k141_76_334)

11. Enoyl-[acyl-carrier-protein] reductase (NADPH) (n-C8:0), EC 2.3.1.86
   H+ + NADPH + Trans-Oct-2-enoyl-[acyl-carrier protein] -> NADP+ + Octanoyl-ACP (n-C8:0ACP)  (cytosol)
   Genes: k141_27_126

12. D-alanine-D-alanine ligase (reversible), EC 6.3.2.4
   2 D-Alanine + ATP <-> ADP + D-Alanyl-D-alanine + H+ + Phosphate  (cytosol)
   Genes: k141_113_115 or k141_84_117

13. UDP-N-acetylmuramoyl-L-alanyl-D-glutamyl-meso-2,6-diaminopimeloyl-D-alanyl-D-alanine synthetase, EC 6.3.2.10
   D-Alanyl-D-alanine + ATP + UDP-N-acetylmuramoyl-L-alanyl-D-gamma-glutamyl-meso-2,6-diaminopimelate -> ADP + H+ + Phosphate + UDP-N-acetylmuramoyl-L-alanyl-D-glutamyl-meso-2,6-diaminopimeloyl-D-alanyl-D-alanine  (cytosol)
   Genes: k141_84_111

14. Phospho-N-acetylmuramoyl-pentapeptide-transferase (meso-2,6-diaminopimelate), EC 2.7.8.13
   Undecaprenyl phosphate + UDP-N-acetylmuramoyl-L-alanyl-D-glutamyl-meso-2,6-diaminopimeloyl-D-alanyl-D-alanine -> Undecaprenyl-diphospho-N-acetylmuramoyl-L-alanyl-D-glutamyl-meso-2,6-diaminopimeloyl-D-alanyl-D-alanine + UMP  (cytosol)
   Genes: k141_84_112

15. UDP-N-acetylglucosamine-N-acetylmuramyl-(pentapeptide)pyrophosphoryl-undecaprenol N-acetylglucosamine transferase, EC 2.4.1.227
   UDP-N-acetyl-D-glucosamine + Undecaprenyl-diphospho-N-acetylmuramoyl-L-alanyl-D-glutamyl-meso-2,6-diaminopimeloyl-D-alanyl-D-alanine -> H+ + Undecaprenyl-diphospho-N-acetylmuramoyl-(N-acetylglucosamine)-L-ala-D-glu-meso-2,6-diaminopimeloyl-D-ala-D-ala + UDP  (cytosol)
   Genes: k141_84_115

16. Ethanolamine ammonia-lyase, EC 4.3.1.7
   Ethanolamine -> Acetaldehyde + Ammonium  (cytosol)
   Genes: k141_29_204 or (k141_29_203 and k141_29_204)

17. Fatty-acid-CoA ligase (decanoate transport via vectoral Co-A coupling)
   ATP [cytosol] + CoA [cytosol] + Decanoate (n-C10:0) [periplasm] + H+ [periplasm] -> AMP [cytosol] + Decanoyl-CoA (n-C10:0CoA) [cytosol] + H+ [cytosol] + Diphosphate [cytosol]
   Genes: k141_37_167 or k141_37_268 or k141_75_13

18. Fatty-acid-CoA thioesterase (decanoate), EC 3.1.2.2
   Decanoyl-CoA (n-C10:0CoA) + H2O -> CoA + Decanoate (n-C10:0) + H+  (cytosol)
   Genes: k141_113_42

19. Fatty-acid-CoA ligase (dodecanoate transport via vectoral Co-A coupling)
   ATP [cytosol] + CoA [cytosol] + Dodecanoate (n-C12:0) [periplasm] + H+ [periplasm] -> AMP [cytosol] + Dodecanoyl-CoA (n-C12:0CoA) [cytosol] + H+ [cytosol] + Diphosphate [cytosol]
   Genes: k141_37_167 or k141_37_268 or k141_75_13

20. Fatty-acid-CoA thioesterase (dodecanoate), EC 3.1.2.2
   Dodecanoyl-CoA (n-C12:0CoA) + H2O -> CoA + Dodecanoate (n-C12:0) + H+  (cytosol)
   Genes: k141_113_42

21. Fatty-acid-CoA ligase (tetradecanoate transport via vectoral Co-A coupling)
   ATP [cytosol] + CoA [cytosol] + H+ [periplasm] + Tetradecanoate (n-C14:0) [periplasm] -> AMP [cytosol] + H+ [cytosol] + Diphosphate [cytosol] + Tetradecanoyl-CoA (n-C14:0CoA) [cytosol]
   Genes: k141_37_167 or k141_37_268 or k141_75_13

22. Fatty-acid-CoA thioesterase (tetradecanoate), EC 3.1.2.2
   H2O + Tetradecanoyl-CoA (n-C14:0CoA) -> CoA + H+ + Tetradecanoate (n-C14:0)  (cytosol)
   Genes: k141_113_42

23. Fatty-acid-CoA ligase (tetradecenoate transport via vectoral Co-A coupling)
   ATP [cytosol] + CoA [cytosol] + H+ [periplasm] + Tetradecenoate (n-C14:1) [periplasm] -> AMP [cytosol] + H+ [cytosol] + Diphosphate [cytosol] + Tetradecenoyl-CoA (n-C14:1CoA) [cytosol]
   Genes: k141_37_167 or k141_37_268 or k141_75_13

24. Fatty-acid-CoA thioesterase (tetradecenoate)
   H2O + Tetradecenoyl-CoA (n-C14:1CoA) -> CoA + H+ + Tetradecenoate (n-C14:1)  (cytosol)
   Genes: k141_113_42

25. Fatty-acid-CoA ligase (hexadecanoate transport via vectoral Co-A coupling)
   ATP [cytosol] + CoA [cytosol] + H+ [periplasm] + Hexadecanoate (n-C16:0) [periplasm] -> AMP [cytosol] + H+ [cytosol] + Palmitoyl-CoA (n-C16:0CoA) [cytosol] + Diphosphate [cytosol]
   Genes: k141_37_167 or k141_37_268 or k141_75_13

26. Fatty-acid-CoA thioesterase (hexadecanoate), EC 3.1.2.2, 3.1.2.22
   H2O + Palmitoyl-CoA (n-C16:0CoA) -> CoA + H+ + Hexadecanoate (n-C16:0)  (cytosol)
   Genes: k141_113_42

27. Fatty-acid-CoA ligase (hexadecenoate transport via vectoral Co-A coupling)
   ATP [cytosol] + CoA [cytosol] + H+ [periplasm] + Hexadecenoate (n-C16:1) [periplasm] -> AMP [cytosol] + H+ [cytosol] + Hexadecenoyl-CoA (n-C16:1CoA) [cytosol] + Diphosphate [cytosol]
   Genes: k141_37_167 or k141_37_268 or k141_75_13

28. Fatty-acid-CoA thioesterase (hexadecenoate)
   H2O + Hexadecenoyl-CoA (n-C16:1CoA) -> CoA + H+ + Hexadecenoate (n-C16:1)  (cytosol)
   Genes: k141_113_42

29. Fatty-acid-CoA ligase (octadecanoate transport via vectoral Co-A coupling)
   ATP [cytosol] + CoA [cytosol] + H+ [periplasm] + Octadecanoate (n-C18:0) [periplasm] -> AMP [cytosol] + H+ [cytosol] + Diphosphate [cytosol] + Stearoyl-CoA (n-C18:0CoA) [cytosol]
   Genes: k141_37_167 or k141_37_268 or k141_75_13

30. Fatty-acid-CoA thioesterase (octadecanoate), EC 3.1.2.2
   H2O + Stearoyl-CoA (n-C18:0CoA) -> CoA + H+ + Octadecanoate (n-C18:0)  (cytosol)
   Genes: k141_113_42

31. Fatty-acid-CoA ligase (octadecenoate transport via vectoral Co-A coupling)
   ATP [cytosol] + CoA [cytosol] + H+ [periplasm] + Octadecenoate (n-C18:1) [periplasm] -> AMP [cytosol] + H+ [cytosol] + Octadecenoyl-CoA (n-C18:1CoA) [cytosol] + Diphosphate [cytosol]
   Genes: k141_37_167 or k141_37_268 or k141_75_13

32. Fatty-acid-CoA thioesterase (octadecenoate)
   H2O + Octadecenoyl-CoA (n-C18:1CoA) -> CoA + H+ + Octadecenoate (n-C18:1)  (cytosol)
   Genes: k141_113_42

33. Fatty-acid-CoA ligase (hexanoate transport via vectoral Co-A coupling)
   ATP [cytosol] + CoA [cytosol] + H+ [periplasm] + Hexanoate (n-C6:0) [periplasm] -> AMP [cytosol] + H+ [cytosol] + Hexanoyl-CoA (n-C6:0CoA) [cytosol] + Diphosphate [cytosol]
   Genes: k141_37_167 or k141_37_268 or k141_75_13

34. Fatty-acid-CoA thioesterase (hexanoate)
   H2O + Hexanoyl-CoA (n-C6:0CoA) -> CoA + H+ + Hexanoate (n-C6:0)  (cytosol)
   Genes: k141_113_42

35. Fatty-acid-CoA ligase (octanoate transport via vectoral Co-A coupling)
   ATP [cytosol] + CoA [cytosol] + H+ [periplasm] + Octanoate (n-C8:0) [periplasm] -> AMP [cytosol] + H+ [cytosol] + Octanoyl-CoA (n-C8:0CoA) [cytosol] + Diphosphate [cytosol]
   Genes: k141_37_167 or k141_37_268 or k141_75_13

36. Fatty-acid-CoA thioesterase (octanoate)
   H2O + Octanoyl-CoA (n-C8:0CoA) -> CoA + H+ + Octanoate (n-C8:0)  (cytosol)
   Genes: k141_113_42

37. Glucosamine-1-phosphate N-acetyltransferase, EC 2.3.1.157, 2.3.1.4
   Acetyl-CoA + D-Glucosamine 1-phosphate -> N-Acetyl-D-glucosamine 1-phosphate + CoA + H+  (cytosol)
   Genes: k141_62_26

38. UDP-N-acetylglucosamine diphosphorylase, EC 2.7.7.23
   N-Acetyl-D-glucosamine 1-phosphate + H+ + UTP -> Diphosphate + UDP-N-acetyl-D-glucosamine  (cytosol)
   Genes: k141_62_26

39. UDP-N-acetylglucosamine 1-carboxyvinyltransferase, EC 2.5.1.7
   Phosphoenolpyruvate + UDP-N-acetyl-D-glucosamine -> Phosphate + UDP-N-acetyl-3-O-(1-carboxyvinyl)-D-glucosamine  (cytosol)
   Genes: k141_112_79

40. UDP-N-acetylenolpyruvoylglucosamine reductase, EC 1.3.1.98
   H+ + NADPH + UDP-N-acetyl-3-O-(1-carboxyvinyl)-D-glucosamine -> NADP+ + UDP-N-acetylmuramate  (cytosol)
   Genes: k141_71_1 or k141_76_149

41. UDP-N-acetylmuramoyl-L-alanine synthetase, EC 6.3.2.8
   L-Alanine + ATP + UDP-N-acetylmuramate -> ADP + H+ + Phosphate + UDP-N-acetylmuramoyl-L-alanine  (cytosol)
   Genes: k141_107_29 or k141_84_116

42. UDP-N-acetylmuramoyl-L-alanyl-D-glutamate synthetase, EC 6.3.2.9
   ATP + D-Glutamate + UDP-N-acetylmuramoyl-L-alanine -> ADP + H+ + Phosphate + UDP-N-acetylmuramoyl-L-alanyl-D-glutamate  (cytosol)
   Genes: k141_84_113

43. UDP-N-acetylmuramoyl-L-alanyl-D-glutamyl-meso-2,6-diaminopimelate synthetase, EC 6.3.2.13
   Meso-2,6-Diaminoheptanedioate + ATP + UDP-N-acetylmuramoyl-L-alanyl-D-glutamate -> ADP + H+ + Phosphate + UDP-N-acetylmuramoyl-L-alanyl-D-gamma-glutamyl-meso-2,6-diaminopimelate  (cytosol)
   Genes: k141_84_110

44. UTP-glucose-1-phosphate uridylyltransferase (irreversible), EC 2.7.7.64, 2.7.7.9
   D-Glucose 1-phosphate + H+ + UTP -> Diphosphate + UDPglucose  (cytosol)
   Genes: k141_22_9 or k141_27_71 or (k141_27_71 and k141_95_208)

45. Glutamine-fructose-6-phosphate transaminase, EC 2.6.1.16
   D-Fructose 6-phosphate + L-Glutamine -> D-Glucosamine 6-phosphate + L-Glutamate  (cytosol)
   Genes: k141_62_27

46. Phosphoglucosamine mutase, EC 5.4.2.10
   D-Glucosamine 1-phosphate <-> D-Glucosamine 6-phosphate  (cytosol)
   Genes: k141_112_92

47. Glutamate racemase, EC 5.1.1.3
   D-Glutamate <-> L-Glutamate  (cytosol)
   Genes: k141_41_3 or k141_77_101

48. Myo-inositol 1-phosphatase, EC 3.1.3.25
   H2O + 1D-myo-Inositol 1-phosphate -> Myo-Inositol + Phosphate  (cytosol)
   Genes: k141_107_12 or k141_29_309

49. Undecaprenyl-diphosphatase
   H2O + Undecaprenyl diphosphate -> H+ + Phosphate + Undecaprenyl phosphate  (cytosol)
   Genes: k141_26_46 or k141_27_115 or k141_76_69

50. Undecaprenyl-diphosphatase (periplasm)
   H2O + Undecaprenyl diphosphate -> H+ + Phosphate + Undecaprenyl phosphate  (extracellular space)
   Genes: k141_76_69

51. GDP-mannose mannosyl hydrolase
   GDP-D-mannose + H2O -> GDP + H+ + D-Mannose  (cytosol)
   Genes: k141_95_199

52. GDP-mannose phyrophosphatase, EC 3.6.1.-, 3.6.1.21
   GDP-D-mannose + H2O -> GMP + 2 H+ + D-Mannose 1-phosphate  (cytosol)
   Genes: k141_29_238

53. Mannose-1-phosphate guanylyltransferase (GDP), EC 2.7.7.22
   GDP + H+ + D-Mannose 1-phosphate -> GDP-D-mannose + Phosphate  (cytosol)
   Genes: k141_22_9 or k141_95_201 or k141_95_211

Subsystem: Cell Envelope Biosynthesis